tarmodel2 (hongzhonglu/AlphaGEM): Transport [c, er]
Organism: an organism or community that the file does not name
30 reactions and 18 genes.

1. 1D-myo-inositol 1-phosphate transport (r_1562)
   1D-myo-inositol 1-phosphate [er] <=> 1D-myo-inositol 1-phosphate [cytosol]

2. ADP transport (r_1645)
   ADP [cytosol] <=> ADP [er]

3. ATP transport (r_1661)
   ATP [cytosol] <=> ATP [er]

4. CO2 transport (r_1691)
   CO2 [cytosol] <=> CO2 [er]

5. coenzyme A transport (r_1698)
   CoA [cytosol] <=> CoA [er]

6. dolichol phosphate transport (r_1748)
   dolichyl phosphate [cytosol] <=> dolichyl phosphate [er]

7. ergosta-5,6,22,24,(28)-tetraen-3beta-ol transport (r_1754)
   ergosta-5,7,22,24(28)-tetraen-3beta-ol [cytosol] <=> ergosta-5,7,22,24(28)-tetraen-3beta-ol [er]

8. ergosterol transport (r_1758)
   ergosterol [er] <=> ergosterol [cytosol]

9. H+ diffusion (r_1825)
   H+ [cytosol] <=> H+ [er]

10. hexacosanoyl-CoA transport (r_1833)
   hexacosanoyl-CoA [cytosol] <=> hexacosanoyl-CoA [er]

11. L-serine transport (r_1907)
   L-serine [cytosol] <=> L-serine [er]
   Genes: A0A1D8PMB1 or A0A1D8PN88 or A0A1D8PNP3 or Q59WB3 or Q5AG77 or A0A1D8PJU0 or Q59WG4 or Q5AL37 or A0A1D8PDP0 or Q59RL1 or A0A1D8PK89 or A0A1D8PU37 or A0A1D8PU34 or Q59RL1 or A0A1D8PU37

12. mannan transport (r_1932)
   mannan [cytosol] <=> mannan [er]

13. NADP(+) transport (r_1963)
   NADP(+) [cytosol] <=> NADP(+) [er]

14. NADPH transport (r_1964)
   NADPH [cytosol] <=> NADPH [er]

15. O2 transport (r_1977)
   oxygen [cytosol] <=> oxygen [er]

16. palmitoyl-CoA transport (r_1995)
   palmitoyl-CoA [cytosol] <=> palmitoyl-CoA [er]

17. squalene transport (r_2053)
   squalene [cytosol] <=> squalene [er]

18. squalene-2,3-epoxide transport (r_2054)
   (S)-2,3-epoxysqualene [er] <=> (S)-2,3-epoxysqualene [cytosol]

19. tetracosanoyl-CoA transport (r_2063)
   tetracosanoyl-CoA [cytosol] <=> tetracosanoyl-CoA [er]

20. water diffusion (r_2094)
   H2O [cytosol] <=> H2O [er]
   Genes: unknown gene

21. long-chain base transport (r_4055)
   long-chain base backbone [er] => long-chain base backbone [cytosol]
   Note: pseudo-reaction part of the SLIMEr formalism (PR #112); units in mg/gDWh

22. long-chain base phosphate transport (r_4056)
   long-chain base phosphate backbone [er] => long-chain base phosphate backbone [cytosol]
   Note: pseudo-reaction part of the SLIMEr formalism (PR #112); units in mg/gDWh

23. Manganese-transporting ATPase 1 (EC 3.6.3.-) (r_4181)
   ATP [cytosol] + H2O [cytosol] + Mn(2+) [cytosol] <=> ADP [cytosol] + H+ [cytosol] + phosphate [cytosol] + Mn(2+) [er]
   Genes: Q59Q34
   Note: added after new annotation (PR #142)

24. Zinc transporter YKE4 (r_4194)
   Zn(2+) [cytosol] <=> Zn(2+) [er]
   Genes: A0A1D8PMR6 or Q5A7N9 or A0A1D8PGN5
   Note: added after new annotation (PR #142)

25. Putative sulfate transporter YPR003C (r_4329)
   sulphate [cytosol] <=> sulphate [er]
   Genes: Q59RH2
   Note: added after new annotation (PR #142)

26. acetate transport (r_4602)
   acetate [cytosol] <=> acetate [er]
   Note: added after Gapfilling (PR #185); rhea:27814; unknown transporter

27. O-phosphoethanolamine transport (r_4606)
   H+ [cytosol] + O-phosphoethanolamine [cytosol] <=> H+ [er] + O-phosphoethanolamine [er]
   Note: added after Gapfilling (PR #185); seed:rxn05716; unknown transporter

28. UMP transport (r_4616)
   UMP [cytosol] <=> UMP [er]
   Note: added after Gapfilling (PR #185); rhea:27926; unknown transporter

29. glutathione transport (r_4618)
   glutathione [cytosol] <=> glutathione [er]
   Note: added after Gapfilling (PR #185); seed:rxn08677; unknown transporter

30. UDP-D-glucose transport (r_4627)
   UDP-D-glucose [cytosol] <=> UDP-D-glucose [er]
   Note: added after Gapfilling (PR #185); seed:rxn09353; unknown transporter